MAGs_co_1366 (ParkinsonLab/ChickenGIT_modeling): streptomycin biosynthesis
Organism: an organism or community that the file does not name
5 reactions and 2 genes.

reaction | equation | compartment | EC | gene rule | PMID
alpha-D-Glucose 1-phosphate 1,6-phosphomutase | Glucose-1-phosphate <-> D-glucose-6-phosphate | cytosol | 5.4.2.2, 2.7.5.1 | MAGs_co_1366_fna28_7906_6290 | -
D-Ribose 1,5-phosphomutase | Ribose 1-phosphate <-> ribose-5-phosphate | cytosol | 5.4.2.2, 2.7.5.1 | MAGs_co_1366_fna28_7906_6290 or MAGs_co_1366_fna36_9782_10969 | -
alpha-D-Hexose 1-phosphate 1,6-phosphomutase | alpha-D-Hexose 1-phosphate <-> alpha-D-Hexose 6-phosphate | cytosol | 5.4.2.2, 2.7.5.1 | MAGs_co_1366_fna28_7906_6290 | -
alpha-D-glucose 1,6-phosphomutase | Glucose-1-phosphate <-> beta-D-Glucose 6-phosphate | cytosol | 5.4.2.2, 2.7.5.1 | MAGs_co_1366_fna28_7906_6290 | -
D-Ribose 1,5-phosphomutase | Ribose 1-phosphate <-> alpha-D-Ribose 5-phosphate | cytosol | 5.4.2.2, 2.7.5.1 | MAGs_co_1366_fna28_7906_6290 or MAGs_co_1366_fna36_9782_10969 | -